One subsystem of model_spneumoniaeR6 (BioSystemsUM/BioISO), a genome-scale metabolic model of an organism or community that the file does not name: 10 reactions and 8 genes.

1. Sucrose6-phosphate+H2O=>beta-D-Fructose+alpha-D-Glucose6-phosphate, EC 3.2.1.26
   H2O + Sucrose 6-phosphate -> beta-D-Fructose + alpha-D-Glucose 6-phosphate  (cytoplasmic)
   Genes: scrB or sacA

2. D-Glucose1-phosphate<=>D-Glucose6-phosphate, EC 5.4.2.2
   D-Glucose 1-phosphate <-> alpha-D-Glucose 6-phosphate  (cytoplasmic)
   Genes: pgm

3. D-Glucose1-phosphate<=>alpha-D-Glucose6-phosphate, EC 5.4.2.2
   D-Glucose 1-phosphate <-> alpha-D-Glucose 6-phosphate  (cytoplasmic)
   Genes: pgm

4. alpha-D-Glucose6-phosphate<=>beta-D-Fructose6-phosphate, EC 5.3.1.9
   alpha-D-Glucose 6-phosphate <-> beta-D-Fructose 6-phosphate  (cytoplasmic)
   Genes: pgi

5. alpha-D-Glucose6-phosphate=>beta-D-Fructose6-phosphate, EC 5.3.1.9
   alpha-D-Glucose 6-phosphate -> beta-D-Fructose 6-phosphate  (cytoplasmic)
   Genes: pgi

6. ATP+beta-D-Fructose=>ADP+beta-D-Fructose6-phosphate, EC 2.7.1.1, 2.7.1.4
   beta-D-Fructose + ATP -> beta-D-Fructose 6-phosphate + ADP  (cytoplasmic)
   Genes: scrK

7. Sucrose+Orthophosphate=>beta-D-Fructose+D-Glucose1-phosphate, EC 2.4.1.7
   Orthophosphate + Sucrose -> beta-D-Fructose + D-Glucose 1-phosphate  (cytoplasmic)
   Genes: gtfA

8. UTP+D-Glucose1-phosphate=>Diphosphate+UDP-glucose, EC 2.7.7.9
   D-Glucose 1-phosphate + UTP -> UDP-glucose + Diphosphate  (cytoplasmic)
   Genes: galU

9. Sucrose+H2O=>beta-D-Fructose+alpha-D-Glucose, EC 3.2.1.20, 3.2.1.26, 3.2.1.48
   H2O + Sucrose -> beta-D-Fructose + alpha-D-Glucose  (cytoplasmic)
   Genes: sacA or scrB

10. ATP+alpha-D-Glucose=>ADP+alpha-D-Glucose6-phosphate, EC 2.7.1.1, 2.7.1.2
   alpha-D-Glucose + ATP -> alpha-D-Glucose 6-phosphate + ADP  (cytoplasmic)
   Genes: glcK

Genes: scrB, sacA, gtfA, glcK, scrK, pgm, galU, pgi

Subsystem: Starch and sucrose metabolism